A KEGG organism pathway
Organism: Paenibacillus tundrae (Prokaryotes > Bacteria > Bacilli > Paenibacillus)
Genes are placed on KEGG's reference pathway by orthology. The organism may not use every step.
Only part of this genome's gene assignments is listed here.

Reaction sequence 1 (genes listed for only part of it):
1. D-Fructose 6-phosphate => D-Glucosamine 6-phosphate. L-Glutamine + D-Fructose 6-phosphate <=> L-Glutamate + D-Glucosamine 6-phosphate (R00768, EC 2.6.1.16). Catalysed by glutamine---fructose-6-phosphate transaminase (isomerizing): glmS (V6W81_25310).
2. D-Glucosamine 6-phosphate => alpha-D-Glucosamine 1-phosphate. Reaction R02060.
3. alpha-D-Glucosamine 1-phosphate => N-Acetyl-alpha-D-glucosamine 1-phosphate. Acetyl-CoA + alpha-D-Glucosamine 1-phosphate <=> CoA + N-Acetyl-alpha-D-glucosamine 1-phosphate (R05332, EC 2.3.1.157). Catalysed by bifunctional UDP-N-acetylglucosamine pyrophosphorylase / glucosamine-1-phosphate N-acetyltransferase: glmU (V6W81_00195).
4. N-Acetyl-alpha-D-glucosamine 1-phosphate => UDP-N-acetyl-alpha-D-glucosamine. UTP + N-Acetyl-alpha-D-glucosamine 1-phosphate <=> Diphosphate + UDP-N-acetyl-alpha-D-glucosamine (R00416, EC 2.7.7.23). Catalysed by bifunctional UDP-N-acetylglucosamine pyrophosphorylase / glucosamine-1-phosphate N-acetyltransferase: glmU.

Further reactions:
  dTDP-glucose => dTDP-4-oxo-6-deoxy-D-glucose. dTDP-glucose <=> dTDP-4-oxo-6-deoxy-D-glucose + H2O (R06513, EC 4.2.1.46). Catalysed by dTDP-glucose 4,6-dehydratase: rfbB (V6W81_25870).
  D-Glucose 1-phosphate => UDP-glucose. UTP + D-Glucose 1-phosphate <=> Diphosphate + UDP-glucose (R00289, EC 2.7.7.9). Catalysed by UTP--glucose-1-phosphate uridylyltransferase: galU (V6W81_06055), galU (V6W81_13205), galU (V6W81_25880).
  alpha-D-Galactose 1-phosphate => UDP-alpha-D-galactose. UDP-glucose + alpha-D-Galactose 1-phosphate <=> D-Glucose 1-phosphate + UDP-alpha-D-galactose (R00955, EC 2.7.7.12). Catalysed by UDPglucose--hexose-1-phosphate uridylyltransferase: V6W81_22355.
  UDP-N-acetyl-alpha-D-glucosamine <=> UDP-N-acetyl-D-mannosamine (R00420, EC 5.1.3.14). Catalysed by UDP-N-acetylglucosamine 2-epimerase (non-hydrolysing): wecB (V6W81_23275), wecB (V6W81_26420).
  UDP-glucose <=> UDP-alpha-D-galactose (R00291, EC 5.1.3.2). Catalysed by UDP-glucose 4-epimerase: galE (V6W81_22360).
  D-Fructose => D-Fructose 6-phosphate. ATP + D-Fructose <=> ADP + D-Fructose 6-phosphate (R00760, EC 2.7.1.4). Catalysed by fructokinase: V6W81_08640.

This pathway is Biosynthesis of nucleotide sugars - Paenibacillus tundrae.
KEGG pathway ptun01250
Class: Pathway map

Modules complete in this genome:
  UDP-Glc biosynthesis, Glc => UDP-Glc (M00549)
  UDP-Gal biosynthesis, Gal => UDP-Gal (M00554)
  dTDP-L-Rha biosynthesis, Glc-1P => dTDP-L-Rha (M00793)
  UDP-GlcNAc biosynthesis, prokaryotes, Fru-6P => UDP-GlcNAc (M00909)
  UDP-MurNAc biosynthesis, Fru-6P => UDP-MurNAc (M00995)
